Lactobacillus paracasei strain TK1501 (Tjmoutinho/Lactobacillus): D-Glutamine and D-glutamate metabolism
Organism: Lacticaseibacillus paracasei
3 reactions and 3 genes.
The model file names no subsystems; reactions are grouped by the subsystem or pathway that their identifiers have in BiGG, VMH, KEGG or MetaCyc, so a group may be only a fragment of its pathway.

1. glutamate racemase, EC 5.1.1.3
   L-Glutamate <-> D-Glutamate  (cytosol)
   Genes: 1597_._127_._peg_._763 or 1597_._127_._peg_._117

2. UDP-N-acetylmuramoyl-L-alanine:D-glutamate ligase(ADP-forming), EC 6.3.2.9
   ATP + D-Glutamate + UDP-N-acetylmuramoyl-L-alanine -> ADP + Phosphate + H+ + UDP-N-acetylmuramoyl-L-alanyl-D-glutamate  (cytosol)
   Genes: 1597_._127_._peg_._1273

3. UDP-N-acetylmuramate:L-alanine ligase (ADP-forming), EC 6.3.2.8
   ATP + L-Alanine + UDP-MurNAc -> ADP + Phosphate + H+ + UDP-N-acetylmuramoyl-L-alanine  (cytosol)